SRR22360819_bin.4 (ParkinsonLab/Chicken_microbiome): thiazole component of thiamine diphosphate biosynthesis II
Organism: an organism or community that the file does not name
3 reactions and 2 genes.

reaction | equation | compartment | EC | gene rule | PMID
rxn03909_c0: 1-Deoxy-D-xylulose-5-phosphate pyruvate-lyase (carboxylating) | H+ + Pyruvate + Glyceraldehyde3-phosphate => CO2 + 1-deoxy-D-xylulose5-phosphate | cytosol | 2.2.1.7, 4.1.3.37 | k141_62496_12758_11055 | -
rxn25837_c0: RXN-9787 | L-Cysteine + a [ThiI sulfur-carrier protein]-L-cysteine => L-Alanine + a ThiI persulfide | cytosol | 2.8.1.7 | k141_19394_8317_9447 | -
rxn25838_c0: RXN-9788 | 2 Reducedferredoxin + a ThiI persulfide + Adenylated-ThiS-Proteins => AMP + 2 Oxidizedferredoxin + a [ThiI sulfur-carrier protein]-L-cysteine + C-terminal Gly-NH-CH(2)-C(O)SH residue | cytosol | 2.8.1.7 | k141_19394_8317_9447 | -

Genes: k141_62496_12758_11055, k141_19394_8317_9447